# Cardiolipin Biosynthesis CL(20:3(11Z,14Z,17Z)/20:4(5Z,8Z,11Z,14Z)/18:2(9Z,12Z)/22:6(4Z,7Z,10Z,13Z,16Z,19Z)) (SMP0336052)

Organism: Mus musculus
Category: Metabolite Pathway / Metabolic

## Summary
Cardiolipin (CL) is an important component of the inner mitochondrial membrane where it constitutes about 20% of the total lipid composition. It is essential for the optimal function of numerous enzymes that are involved in mitochondrial energy metabolism (Wikipedia). Cardiolipin biosynthesis occurs mainly in the mitochondria, but there also exists an alternative synthesis route for CDP-diacylglycerol that takes place in the endoplasmic reticulum. This second route may supplement this pathway. All membrane-localized enzymes are coloured dark green in the image. First, dihydroxyacetone phosphate (or glycerone phosphate) from glycolysis is used by the cytosolic enzyme glycerol-3-phosphate dehydrogenase [NAD(+)] to synthesize sn-glycerol 3-phosphate. Second, the mitochondrial outer membrane enzyme glycerol-3-phosphate acyltransferase esterifies an acyl-group to the sn-1 position of sn-glycerol 3-phosphate to form 1-acyl-sn-glycerol 3-phosphate (lysophosphatidic acid or LPA). Third, the enzyme 1-acyl-sn-glycerol-3-phosphate acyltransferase converts LPA into phosphatidic acid (PA or 1,2-diacyl-sn-glycerol 3-phosphate) by esterifying an acyl-group to the sn-2 position of the glycerol backbone. PA is then transferred to the inner mitochondrial membrane to continue cardiolipin synthesis. Fourth, magnesium-dependent phosphatidate cytidylyltransferase catalyzes the conversion of PA into CDP-diacylglycerol. Fifth, CDP-diacylglycerol--glycerol-3-phosphate 3-phosphatidyltransferase synthesizes phosphatidylglycerophosphate (PGP). Sixth, phosphatidylglycerophosphatase and protein-tyrosine phosphatase dephosphorylates PGP to form phosphatidylglycerol (PG). Last, cardiolipin synthase catalyzes the synthesis of cardiolipin by transferring a phosphatidyl group from a second CDP-diacylglycerol to PG. It requires a divalent metal cation cofactor.

## References
PMID 3027100, PMID 3755721, PMID 3015943, PMID 1721057, PMID 16682971, PMID 16141072